Polyketide sugar unit biosynthesis - Hydrogenobaculum sp. HO
KEGG pathway hho00523
Organism: Hydrogenobaculum sp. HO (Prokaryotes > Bacteria > Aquificota > Hydrogenobaculum)
Derived from the reference map by orthology, which does not show that the pathway is active here.
Class: Metabolism > Metabolism of terpenoids and polyketides

dTDP-L-Rha biosynthesis, Glc-1P => dTDP-L-Rha (module M00793, complete in this genome):
(1) D-Glucose 1-phosphate => dTDP-glucose. dTTP + D-Glucose 1-phosphate <=> Diphosphate + dTDP-glucose (R02328, EC 2.7.7.24). Catalysed by glucose-1-phosphate thymidylyltransferase: HydHO_1508.
(2) dTDP-glucose => dTDP-4-oxo-6-deoxy-D-glucose. dTDP-glucose <=> dTDP-4-oxo-6-deoxy-D-glucose + H2O (R06513, EC 4.2.1.46). Catalysed by dTDP-glucose 4,6-dehydratase: HydHO_1506.
(3) dTDP-4-oxo-6-deoxy-D-glucose <=> dTDP-4-dehydro-beta-L-rhamnose (R06514, EC 5.1.3.13). Catalysed by dTDP-4-dehydrorhamnose 3,5-epimerase: HydHO_1507.
(4) dTDP-4-dehydro-beta-L-rhamnose => dTDP-L-rhamnose. dTDP-L-rhamnose + NADP+ <=> dTDP-4-dehydro-beta-L-rhamnose + NADPH + H+ (R02777, EC 1.1.1.133). Catalysed by dTDP-4-dehydrorhamnose reductase: HydHO_1505.

Modules complete in this genome:
  dTDP-L-Rha biosynthesis, Glc-1P => dTDP-L-Rha (M00793)
